lane122s000604_bin.1.o (franciscozorrilla/soil_auxo): Citric Acid Cycle
Organism: an organism or community that the file does not name
12 reactions and 11 genes.
The model file names no subsystems; reactions are grouped by the subsystem or pathway that their identifiers have in BiGG, VMH, KEGG or MetaCyc, so a group may be only a fragment of its pathway.

1. Aconitate hydratase, EC 4.2.1.3
   Citrate <=> Isocitrate  (cytosol)
   Genes: k141_198287_flag_1_multi_3_0000_len_3465_2

2. Aconitase (half-reaction B, Isocitrate hydro-lyase), EC 4.2.1.3
   Cis-Aconitate + H2O <=> Isocitrate  (cytosol)
   Genes: k141_198287_flag_1_multi_3_0000_len_3465_2

3. Isocitrate dehydrogenase (NADP), EC 1.1.1.42
   Isocitrate + Nicotinamide adenine dinucleotide phosphate <=> 2-Oxoglutarate + CO2 + Nicotinamide adenine dinucleotide phosphate - reduced  (cytosol)
   Genes: k141_503578_flag_1_multi_2_2191_len_3016_2

4. 2-Oxogluterate dehydrogenase, EC 1.2.1.52, 1.2.4.2, 1.8.1.4, 2.3.1.61
   2-Oxoglutarate + Coenzyme A + Nicotinamide adenine dinucleotide => CO2 + Nicotinamide adenine dinucleotide - reduced + Succinyl-CoA  (cytosol)
   Genes: k141_291192_flag_1_multi_2_0000_len_2137_3 or k141_388747_flag_1_multi_2_0000_len_2854_1

5. Succinyl-CoA synthetase (ADP-forming), EC 6.2.1.5
   ATP + Coenzyme A + Succinate <=> ADP + Phosphate + Succinyl-CoA  (cytosol)
   Genes: k141_393237_flag_1_multi_2_0000_len_1831_4

6. 2 oxoglutarate decarboxylase, EC 4.1.1.71
   2-Oxoglutarate + H+ => CO2 + Succinic semialdehyde  (cytosol)
   Genes: k141_160554_flag_1_multi_1_7664_len_2487_1

7. Aconitase (half-reaction A, Citrate hydro-lyase), EC 4.2.1.3
   Citrate <=> Cis-Aconitate + H2O  (cytosol)
   Genes: k141_198287_flag_1_multi_3_0000_len_3465_2

8. Citrate lyase, EC 4.1.3.6
   Citrate => Acetate + Oxaloacetate  (cytosol)
   Genes: k141_47967_flag_1_multi_2_0000_len_3086_2 or k141_550880_flag_1_multi_2_0000_len_2949_2

9. Malate dehydrogenase, EC 1.1.1.299, 1.1.1.37
   L-Malate + Nicotinamide adenine dinucleotide <=> H+ + Nicotinamide adenine dinucleotide - reduced + Oxaloacetate  (cytosol)
   Genes: k141_97526_flag_1_multi_2_0000_len_2359_3

10. Fumarate reductase, EC 1.3.99.1
   2-Demethylmenaquinol 8 + Fumarate => 2-Demethylmenaquinone 8 + Succinate  (cytosol)

11. Fumarase, EC 4.2.1.2
   Fumarate + H2O <=> L-Malate  (cytosol)
   Genes: k141_341245_flag_1_multi_1_0000_len_3179_1

12. Succinate dehydrogenase, EC 1.3.5.1
   Flavin adenine dinucleotide reduced + Fumarate => Flavin adenine dinucleotide oxidized + Succinate  (cytosol)
   Genes: k141_123020_flag_1_multi_3_0000_len_3666_1